Carbon metabolism - Corynebacterium renale
KEGG pathway crl01200
Organism: Corynebacterium renale (Prokaryotes > Bacteria > Actinomycetota > Corynebacterium)
Derived from the reference map by orthology, which does not show that the pathway is active here.
Class: Pathway map

Carbon metabolism is the most basic aspect of life. This map presents an overall view of central carbon metabolism, where the number of carbons is shown for each compound denoted by a circle, excluding a cofactor (CoA, CoM, THF, or THMPT) that is replaced by an asterisk. The map contains carbon utilization pathways of glycolysis (map00010), pentose phosphate pathway (map00030), and citrate cycle (map00020), and six known carbon fixation pathways (map00710 and map00720) as well as some pathways of methane metabolism (map00680). The six carbon fixation pathways are: (1) reductive pentose phosphate cycle (Calvin cycle) in plants and cyanobacteria that perform oxygenic photosynthesis, (2) reductive citrate cycle in photosynthetic green sulfur bacteria and some chemolithoautotrophs, (3) 3-hydroxypropionate bi-cycle in photosynthetic green nonsulfur bacteria, two variants of 4-hydroxybutyrate pathways in Crenarchaeota called (4) hydroxypropionate-hydroxybutyrate cycle and (5) dicarboxylate-hydroxybutyrate cycle, and (6) reductive acetyl-CoA pathway in methanogenic bacteria.

Pentose phosphate pathway (Pentose phosphate cycle) (module M00004, complete in this genome)
1) beta-D-Glucose 6-phosphate => D-Glucono-1,5-lactone 6-phosphate. beta-D-Glucose 6-phosphate + NADP+ <=> D-Glucono-1,5-lactone 6-phosphate + NADPH + H+ (R02736, EC 1.1.1.363, 1.1.1.49). Catalysed by glucose-6-phosphate 1-dehydrogenase: Zwf (NCTC7448_01963). Alternatively: beta-D-Glucose 6-phosphate + NAD+ <=> D-Glucono-1,5-lactone 6-phosphate + NADH + H+ (R10907, EC 1.1.1.363). Catalysed by glucose-6-phosphate 1-dehydrogenase: Zwf.
2) D-Glucono-1,5-lactone 6-phosphate => 6-Phospho-D-gluconate. D-Glucono-1,5-lactone 6-phosphate + H2O <=> 6-Phospho-D-gluconate (R02035, EC 3.1.1.31). Catalysed by 6-phosphogluconolactonase: pgl (NCTC7448_01965).
3) 6-Phospho-D-gluconate => D-Ribulose 5-phosphate. 6-Phospho-D-gluconate + NADP+ <=> D-Ribulose 5-phosphate + CO2 + NADPH + H+ (R01528, EC 1.1.1.44). Catalysed by 6-phosphogluconate dehydrogenase: gnd (NCTC7448_01888). Alternatively: 6-Phospho-D-gluconate + NAD+ <=> D-Ribulose 5-phosphate + CO2 + NADH + H+ (R10221, EC 1.1.1.343). Catalysed by 6-phosphogluconate dehydrogenase: gnd.
4) D-Ribulose 5-phosphate <=> D-Xylulose 5-phosphate (R01529, EC 5.1.3.1). Catalysed by ribulose-phosphate 3-epimerase: Rpe (NCTC7448_01979).
5) From the product of step 3: D-Ribulose 5-phosphate <=> D-Ribose 5-phosphate. D-Ribose 5-phosphate <=> D-Ribulose 5-phosphate (R01056, EC 5.3.1.6). Catalysed by ribose 5-phosphate isomerase B: rpiB (NCTC7448_00250).
6) D-Ribose 5-phosphate + D-Xylulose 5-phosphate <=> Sedoheptulose 7-phosphate + D-Glyceraldehyde 3-phosphate. Sedoheptulose 7-phosphate + D-Glyceraldehyde 3-phosphate <=> D-Ribose 5-phosphate + D-Xylulose 5-phosphate (R01641, EC 2.2.1.1). Catalysed by transketolase: tkt (NCTC7448_01961).
7) Sedoheptulose 7-phosphate + D-Glyceraldehyde 3-phosphate <=> D-Erythrose 4-phosphate + D-Fructose 6-phosphate (R08575, EC 2.2.1.2). Catalysed by transaldolase: tal (NCTC7448_01962).
8) D-Erythrose 4-phosphate + D-Xylulose 5-phosphate <=> D-Fructose 6-phosphate + D-Glyceraldehyde 3-phosphate. D-Fructose 6-phosphate + D-Glyceraldehyde 3-phosphate <=> D-Erythrose 4-phosphate + D-Xylulose 5-phosphate (R01067, EC 2.2.1.1). Catalysed by transketolase: tkt.
9) D-Fructose 6-phosphate <=> alpha-D-Glucose 6-phosphate. alpha-D-Glucose 6-phosphate <=> D-Fructose 6-phosphate (R13199, EC 5.3.1.9). Catalysed by glucose-6-phosphate isomerase: pgi (NCTC7448_01485).
10) alpha-D-Glucose 6-phosphate <=> beta-D-Glucose 6-phosphate (R02739, EC 5.3.1.9). Catalysed by glucose-6-phosphate isomerase: pgi.

Glycolysis (Embden-Meyerhof pathway), glucose => pyruvate (module M00001, complete in this genome)
1) alpha-D-Glucose => alpha-D-Glucose 6-phosphate. ATP + alpha-D-Glucose <=> ADP + alpha-D-Glucose 6-phosphate (R01786, EC 2.7.1.2). Catalysed by glucokinase: glk (NCTC7448_00033). Alternatively: Polyphosphate + alpha-D-Glucose <=> Polyphosphate + alpha-D-Glucose 6-phosphate (R02189, EC 2.7.1.63). Catalysed by polyphosphate glucokinase: ppgK (NCTC7448_02061).
2) alpha-D-Glucose 6-phosphate <=> D-Fructose 6-phosphate. Reaction R13199 (pgi), as in step 9 of module M00004.
3) D-Fructose 6-phosphate => D-Fructose 1,6-bisphosphate. ATP + D-Fructose 6-phosphate <=> ADP + D-Fructose 1,6-bisphosphate (R00756, EC 2.7.1.11). Catalysed by ATP-dependent phosphofructokinase / diphosphate-dependent phosphofructokinase: pfkA (NCTC7448_01743).
4) D-Fructose 1,6-bisphosphate <=> Glycerone phosphate + D-Glyceraldehyde 3-phosphate (R01068, EC 4.1.2.13). Catalysed by fructose-bisphosphate aldolase, class II: fba (NCTC7448_00507).
5) Glycerone phosphate <=> D-Glyceraldehyde 3-phosphate. D-Glyceraldehyde 3-phosphate <=> Glycerone phosphate (R01015, EC 5.3.1.1). Catalysed by triosephosphate isomerase (TIM): tpi (NCTC7448_01967).
6) D-Glyceraldehyde 3-phosphate <=> 3-Phospho-D-glyceroyl phosphate. D-Glyceraldehyde 3-phosphate + Orthophosphate + NAD+ <=> 3-Phospho-D-glyceroyl phosphate + NADH + H+ (R01061, EC 1.2.1.12). Catalysed by glyceraldehyde 3-phosphate dehydrogenase (phosphorylating): gap_1 (NCTC7448_01557), gap_2 (NCTC7448_01969).
7) 3-Phospho-D-glyceroyl phosphate <=> 3-Phospho-D-glycerate. ATP + 3-Phospho-D-glycerate <=> ADP + 3-Phospho-D-glyceroyl phosphate (R01512, EC 2.7.2.3). Catalysed by phosphoglycerate kinase: pgk (NCTC7448_01968).
8) 3-Phospho-D-glycerate <=> 2-Phospho-D-glycerate. 2-Phospho-D-glycerate <=> 3-Phospho-D-glycerate (R01518, EC 5.4.2.11). Catalysed by 2,3-bisphosphoglycerate-dependent phosphoglycerate mutase: gpmA (NCTC7448_01130).
9) 2-Phospho-D-glycerate <=> Phosphoenolpyruvate. 2-Phospho-D-glycerate <=> Phosphoenolpyruvate + H2O (R00658, EC 4.2.1.11). Catalysed by enolase 1/2/3: eno (NCTC7448_01583).
10) Phosphoenolpyruvate => Pyruvate. ATP + Pyruvate <=> ADP + Phosphoenolpyruvate (R00200, EC 2.7.1.40). Catalysed by pyruvate kinase: pyk (NCTC7448_02180).

Citrate cycle (TCA cycle, Krebs cycle) (module M00009, complete in this genome)
1) Acetyl-CoA + Oxaloacetate <=> Citrate. Citrate + CoA <=> Acetyl-CoA + H2O + Oxaloacetate (R00351, EC 2.3.3.1). Catalysed by citrate synthase: gltA (NCTC7448_01472).
2) Citrate => Isocitrate. Citrate <=> cis-Aconitate + H2O (R01325, EC 4.2.1.3). Catalysed by aconitate hydratase A / 2-methylisocitrate dehydratase: Acn (NCTC7448_01941). Then: Isocitrate <=> cis-Aconitate + H2O (R01900, EC 4.2.1.3). Catalysed by aconitate hydratase A / 2-methylisocitrate dehydratase: Acn. Alternatively: Citrate <=> Isocitrate (R01324, EC 4.2.1.3). Catalysed by aconitate hydratase A / 2-methylisocitrate dehydratase: Acn.
3) Isocitrate => 2-Oxoglutarate. Isocitrate + NADP+ <=> Oxalosuccinate + NADPH + H+ (R01899, EC 1.1.1.42). Catalysed by isocitrate dehydrogenase: icd (NCTC7448_01336). Then: Oxalosuccinate <=> 2-Oxoglutarate + CO2 (R00268, EC 1.1.1.42). Catalysed by isocitrate dehydrogenase: icd. Alternatively: Isocitrate + NADP+ <=> 2-Oxoglutarate + CO2 + NADPH + H+ (R00267, EC 1.1.1.42). Catalysed by isocitrate dehydrogenase: icd.
4) 2-Oxoglutarate + Enzyme N6-(lipoyl)lysine => [Dihydrolipoyllysine-residue succinyltransferase] S-succinyldihydrolipoyllysine. 2-Oxoglutarate + Thiamin diphosphate <=> 3-Carboxy-1-hydroxypropyl-ThPP + CO2 (R00621, EC 1.2.4.2). Catalysed by multifunctional 2-oxoglutarate metabolism enzyme: kgd (NCTC7448_01663). Then: 3-Carboxy-1-hydroxypropyl-ThPP + Enzyme N6-(lipoyl)lysine <=> [Dihydrolipoyllysine-residue succinyltransferase] S-succinyldihydrolipoyllysine + Thiamin diphosphate (R03316, EC 1.2.4.2). Catalysed by multifunctional 2-oxoglutarate metabolism enzyme: kgd. Alternatively: 2-Oxoglutarate + Enzyme N6-(lipoyl)lysine <=> [Dihydrolipoyllysine-residue succinyltransferase] S-succinyldihydrolipoyllysine + CO2 (R01700, EC 1.2.4.2). Catalysed by multifunctional 2-oxoglutarate metabolism enzyme: kgd.
5) [Dihydrolipoyllysine-residue succinyltransferase] S-succinyldihydrolipoyllysine => Succinyl-CoA + Enzyme N6-(dihydrolipoyl)lysine. Succinyl-CoA + Enzyme N6-(dihydrolipoyl)lysine <=> CoA + [Dihydrolipoyllysine-residue succinyltransferase] S-succinyldihydrolipoyllysine (R02570, EC 2.3.1.61). Catalysed by multifunctional 2-oxoglutarate metabolism enzyme: kgd.
6) Enzyme N6-(dihydrolipoyl)lysine => Enzyme N6-(lipoyl)lysine. Enzyme N6-(dihydrolipoyl)lysine + NAD+ <=> Enzyme N6-(lipoyl)lysine + NADH + H+ (R07618, EC 1.8.1.4). Catalysed by dihydrolipoyl dehydrogenase: lpd (NCTC7448_01101).
7) Succinyl-CoA <=> Succinate. Succinyl-CoA + Acetate <=> Acetyl-CoA + Succinate (R10343, EC 2.8.3.18). Catalysed by succinyl-CoA:acetate CoA-transferase: cat1 (NCTC7448_00361).
8) Succinate <=> Fumarate. Quinone + Succinate <=> Hydroquinone + Fumarate (R02164, EC 1.3.5.1). Catalysed by succinate dehydrogenase flavoprotein subunit: sdhA (NCTC7448_01103); succinate dehydrogenase iron-sulfur subunit: frdB (NCTC7448_01104); succinate dehydrogenase cytochrome b subunit: SdhCD (NCTC7448_01102).
9) Fumarate <=> (S)-Malate. (S)-Malate <=> Fumarate + H2O (R01082, EC 4.2.1.2). Catalysed by fumarate hydratase, class II: fumC (NCTC7448_01607).
10) (S)-Malate => Oxaloacetate. (S)-Malate + NAD+ <=> Oxaloacetate + NADH + H+ (R00342, EC 1.1.1.37). Catalysed by malate dehydrogenase: Mdh (NCTC7448_00216). Alternatively: (S)-Malate + Quinone <=> Oxaloacetate + Hydroquinone (R00361, EC 1.1.5.4). Catalysed by malate dehydrogenase (quinone): mqo (NCTC7448_02130).

Serine biosynthesis, glycerate-3P => serine (module M00020, complete in this genome)
1) 3-Phospho-D-glycerate => 3-Phosphonooxypyruvate. 3-Phospho-D-glycerate + NAD+ <=> 3-Phosphonooxypyruvate + NADH + H+ (R01513, EC 1.1.1.95). Catalysed by D-3-phosphoglycerate dehydrogenase / 2-oxoglutarate reductase: serA (NCTC7448_01762).
2) 3-Phosphonooxypyruvate => O-Phospho-L-serine. O-Phospho-L-serine + 2-Oxoglutarate <=> 3-Phosphonooxypyruvate + L-Glutamate (R04173, EC 2.6.1.52). Catalysed by phosphoserine aminotransferase: serC (NCTC7448_01471).
3) O-Phospho-L-serine => L-Serine. O-Phospho-L-serine + H2O <=> L-Serine + Orthophosphate (R00582, EC 3.1.3.3). Catalysed by phosphoserine phosphatase: serB_1 (NCTC7448_00330).

Cysteine biosynthesis, serine => cysteine (module M00021, complete in this genome)
1) L-Serine => O-Acetyl-L-serine. L-Serine + Acetyl-CoA <=> O-Acetyl-L-serine + CoA (R00586, EC 2.3.1.30). Catalysed by serine O-acetyltransferase: cysE (NCTC7448_00355).
2) O-Acetyl-L-serine + Hydrogen sulfide => L-Cysteine. O-Acetyl-L-serine + Hydrogen sulfide <=> L-Cysteine + Acetate (R00897, EC 2.5.1.47). Catalysed by cysteine synthase: cysK1 (NCTC7448_00354).

Phosphate acetyltransferase-acetate kinase pathway, acetyl-CoA => acetate (module M00579, complete in this genome)
1) Acetyl-CoA <=> Acetyl phosphate. Acetyl-CoA + Orthophosphate <=> CoA + Acetyl phosphate (R00230, EC 2.3.1.8). Catalysed by phosphate acetyltransferase: eutD (NCTC7448_00490).
2) Acetyl phosphate <=> Acetate. ATP + Acetate <=> ADP + Acetyl phosphate (R00315, EC 2.7.2.1). Catalysed by acetate kinase: ackA (NCTC7448_00489).

Reductive pentose phosphate cycle (Calvin cycle) (module M00165, partly present)
1) CO2 + D-Ribulose 1,5-bisphosphate => 3-Phospho-D-glycerate. Reaction R00024. No gene is listed for this step.
2) 3-Phospho-D-glycerate <=> 3-Phospho-D-glyceroyl phosphate. Reaction R01512 (pgk), as in step 7 of module M00001.
3) 3-Phospho-D-glyceroyl phosphate <=> D-Glyceraldehyde 3-phosphate. Reaction R01061 (gap_1, gap_2), as in step 6 of module M00001.
4) D-Glyceraldehyde 3-phosphate <=> Glycerone phosphate. Reaction R01015 (tpi), as in step 5 of module M00001.
5) D-Glyceraldehyde 3-phosphate + Glycerone phosphate <=> D-Fructose 1,6-bisphosphate. Reaction R01068 (fba), as in step 4 of module M00001.
6) D-Fructose 1,6-bisphosphate => D-Fructose 6-phosphate. D-Fructose 1,6-bisphosphate + H2O <=> D-Fructose 6-phosphate + Orthophosphate (R00762, EC 3.1.3.11). Catalysed by fructose-1,6-bisphosphatase II: glpX (NCTC7448_01608).
7) D-Fructose 6-phosphate + D-Glyceraldehyde 3-phosphate <=> D-Erythrose 4-phosphate + D-Xylulose 5-phosphate. Reaction R01067 (tkt), as in step 8 of module M00004.
8) D-Erythrose 4-phosphate + Glycerone phosphate => Sedoheptulose 1,7-bisphosphate. Sedoheptulose 1,7-bisphosphate <=> Glycerone phosphate + D-Erythrose 4-phosphate (R01829, EC 4.1.2.13). Catalysed by fructose-bisphosphate aldolase, class II: fba.
9) From the product of step 7: D-Erythrose 4-phosphate + D-Fructose 6-phosphate <=> Sedoheptulose 7-phosphate + D-Glyceraldehyde 3-phosphate. Reaction R08575 (tal), as in step 7 of module M00004.
10) From the product of step 8: Sedoheptulose 1,7-bisphosphate => Sedoheptulose 7-phosphate. Reaction R01845. No gene is listed for this step.
11) Sedoheptulose 7-phosphate + D-Glyceraldehyde 3-phosphate <=> D-Ribose 5-phosphate + D-Xylulose 5-phosphate. Reaction R01641 (tkt), as in step 6 of module M00004.
12) D-Ribose 5-phosphate <=> D-Ribulose 5-phosphate. Reaction R01056 (rpiB), as in step 5 of module M00004.
13) From the product of step 11: D-Xylulose 5-phosphate <=> D-Ribulose 5-phosphate. Reaction R01529 (Rpe), as in step 4 of module M00004.
14) D-Ribulose 5-phosphate => D-Ribulose 1,5-bisphosphate. Reaction R01523. No gene is listed for this step.

Further reactions
Acetyl-CoA => Malonyl-CoA. ATP + Acetyl-CoA + HCO3- <=> ADP + Orthophosphate + Malonyl-CoA (R00742, EC 6.4.1.2). Catalysed by acetyl-CoA/propionyl-CoA/long-chain acyl-CoA carboxylase, biotin carboxylase, biotin carboxyl carrier protein: accBC (NCTC7448_01354), cfiB (NCTC7448_01549).
Propanoyl-CoA => (S)-Methylmalonyl-CoA. ATP + Propanoyl-CoA + HCO3- <=> ADP + Orthophosphate + (S)-Methylmalonyl-CoA (R01859, EC 6.4.1.3). Catalysed by acetyl-CoA/propionyl-CoA/long-chain acyl-CoA carboxylase, biotin carboxylase, biotin carboxyl carrier protein: accBC, cfiB; propionyl-CoA/long-chain acyl-CoA carboxylase carboxyl transferase subunit: DtsR2 (NCTC7448_01363), dtsR (NCTC7448_01365).
Pyruvate => Oxaloacetate. ATP + Pyruvate + HCO3- <=> ADP + Orthophosphate + Oxaloacetate (R00344, EC 6.4.1.1). Catalysed by pyruvate carboxylase: pyc (NCTC7448_01352).
Hydrogen peroxide => Oxygen. 2 Hydrogen peroxide <=> Oxygen + 2 H2O (R00009, EC 1.11.1.6). Catalysed by catalase: katA (NCTC7448_00989).
Glycine => L-Serine. 5,10-Methylenetetrahydrofolate + Glycine + H2O <=> Tetrahydrofolate + L-Serine (R00945, EC 2.1.2.1). Catalysed by glycine hydroxymethyltransferase: glyA1 (NCTC7448_01600).
Glycine => Ammonia. Glycine + Tetrahydrofolate + NAD+ <=> 5,10-Methylenetetrahydrofolate + Ammonia + CO2 + NADH + H+ (R01221, EC 1.4.1.27). Catalysed by dihydrolipoyl dehydrogenase: lpd.
(S)-Malate <=> Pyruvate. (S)-Malate + NAD+ <=> Pyruvate + CO2 + NADH + H+ (R00214, EC 1.1.1.38). Catalysed by malate dehydrogenase (oxaloacetate-decarboxylating): tme (NCTC7448_00421).
10-Formyltetrahydrofolate => 5,10-Methenyltetrahydrofolate. 5,10-Methenyltetrahydrofolate + H2O <=> 10-Formyltetrahydrofolate + H+ (R01655, EC 3.5.4.9). Catalysed by methylenetetrahydrofolate dehydrogenase (NADP+) / methenyltetrahydrofolate cyclohydrolase: folD (NCTC7448_01331).
5,10-Methenyltetrahydrofolate => 5,10-Methylenetetrahydrofolate. 5,10-Methylenetetrahydrofolate + NADP+ <=> 5,10-Methenyltetrahydrofolate + NADPH (R01220, EC 1.5.1.5). Catalysed by methylenetetrahydrofolate dehydrogenase (NADP+) / methenyltetrahydrofolate cyclohydrolase: folD.
5,10-Methylenetetrahydrofolate => 5-Methyltetrahydrofolate. 5-Methyltetrahydrofolate + NAD+ <=> 5,10-Methylenetetrahydrofolate + NADH + H+ (R07168, EC 1.5.1.54). Catalysed by methylenetetrahydrofolate reductase (NADH): metF (NCTC7448_00274).
Dihydrolipoylprotein => Lipoylprotein. Dihydrolipoylprotein + NAD+ <=> Lipoylprotein + NADH + H+ (R03815, EC 1.8.1.4). Catalysed by dihydrolipoyl dehydrogenase: lpd.
D-Ribose 5-phosphate <=> 5-Phospho-alpha-D-ribose 1-diphosphate. ATP + D-Ribose 5-phosphate <=> AMP + 5-Phospho-alpha-D-ribose 1-diphosphate (R01049, EC 2.7.6.1). Catalysed by ribose-phosphate pyrophosphokinase: prs (NCTC7448_01571).
(Z)-But-2-ene-1,2,3-tricarboxylate <=> (2S,3R)-3-Hydroxybutane-1,2,3-tricarboxylate. (2S,3R)-3-Hydroxybutane-1,2,3-tricarboxylate <=> (Z)-But-2-ene-1,2,3-tricarboxylate + H2O (R04425, EC 4.2.1.99). Catalysed by aconitate hydratase A / 2-methylisocitrate dehydratase: Acn.
Pyruvate => Acetyl-CoA. Pyruvate + CoA + NAD+ <=> Acetyl-CoA + CO2 + NADH + H+ (R00209, EC 1.2.1.104). Catalysed by pyruvate dehydrogenase E1 component: aceE (NCTC7448_00086); dihydrolipoyl dehydrogenase: lpd; pyruvate dehydrogenase E2 component (dihydrolipoyllysine-residue acetyltransferase): sucB (NCTC7448_00050).
2-Oxoglutarate => Succinyl-CoA. 2-Oxoglutarate + CoA + NAD+ <=> Succinyl-CoA + CO2 + NADH + H+ (R08549, EC 1.2.1.105). Catalysed by dihydrolipoyl dehydrogenase: lpd; multifunctional 2-oxoglutarate metabolism enzyme: kgd.
alpha-D-Glucose 6-phosphate <=> beta-D-Fructose 6-phosphate (R02740, EC 5.3.1.9). Catalysed by glucose-6-phosphate isomerase: pgi.
L-Serine => Ammonia + Pyruvate. L-Serine <=> Pyruvate + Ammonia (R00220, EC 4.3.1.17, 4.3.1.19). Catalysed by L-serine dehydratase: sdaB (NCTC7448_02016); threonine dehydratase: ilvA (NCTC7448_02217).
Formate => CO2. Formate + NAD+ <=> H+ + CO2 + NADH (R00519, EC 1.17.1.9). Catalysed by formate dehydrogenase major subunit: fdhA (NCTC7448_01623), fdnG (NCTC7448_01625); formate dehydrogenase iron-sulfur subunit: fdnH (NCTC7448_01626).
D-Gluconic acid => 6-Phospho-D-gluconate. ATP + D-Gluconic acid <=> ADP + 6-Phospho-D-gluconate (R01737, EC 2.7.1.12). Catalysed by gluconokinase: gntK (NCTC7448_00307); gluconokinase: lsrK (NCTC7448_00742).

Modules complete in this genome
Serine biosynthesis, glycerate-3P => serine (M00020)
Cysteine biosynthesis, serine => cysteine (M00021)
Citrate cycle, first carbon oxidation, oxaloacetate => 2-oxoglutarate (M00010)
Citrate cycle, second carbon oxidation, 2-oxoglutarate => oxaloacetate (M00011)
Glycolysis, core module involving three-carbon compounds (M00002)
Pentose phosphate pathway (Pentose phosphate cycle) (M00004)
PRPP biosynthesis, ribose-5P => PRPP (M00005)
Pentose phosphate pathway, oxidative phase, glucose-6P => ribulose-5P (M00006)
Glycolysis (Embden-Meyerhof pathway), glucose => pyruvate (M00001)
Pentose phosphate pathway, non-oxidative phase, fructose-6P => ribose-5P (M00007)
Citrate cycle (TCA cycle, Krebs cycle) (M00009)
Phosphate acetyltransferase-acetate kinase pathway, acetyl-CoA => acetate (M00579)
Pyruvate oxidation, pyruvate => acetyl-CoA (M00307)
